Naphthalene degradation in Acinetobacter baumannii AB TG2023
Subsystem of AGORA2 Acinetobacter baumannii AB TG2023, a genome-scale metabolic model of Acinetobacter baumannii AB TG2023, version 2.01. It holds 4 reactions and 2 genes.

1. salicylate,NADH:oxygen oxidoreductase, EC 1.14.13.1
   4-Hydroxymethylsalicylate + 2 H+ + NADH + O2 → 4-Hydroxymethylcatechol + CO2 + H2O + NAD+  (cytosol)
   Genes: B773_RS0110410

2. salicylate,NADH:oxygen oxidoreductase, EC 1.14.13.1
   2 H+ + m-Cresotic acid + NADH + O2 → 4-Methylcatechol + CO2 + H2O + NAD+  (cytosol)
   Genes: B773_RS0110410

3. Acetyl-CoA:acetoacetyl-CoA transferase, alpha subunit (EC 2.8.3.8), EC 2.8.3.-
   Naphthyl-2-methyl-succinic acid + Succinyl-CoA ⇌ Naphthyl-2-methyl-succinyl-CoA + Succinate  (cytosol)
   Genes: unknown gene and B773_RS0112760

4. salicylate,NADH:oxygen oxidoreductase, EC 1.14.13.1
   3-Methylsalicylate + 2 H+ + NADH + O2 → 3-Methylcatechol + CO2 + H2O + NAD+  (cytosol)
   Genes: B773_RS0110410

Genes: B773_RS0110410, B773_RS0112760